A KEGG organism pathway
Organism: Providencia stuartii 2017-45-35 (Prokaryotes > Bacteria > Enterobacteria > Providencia)
Derived from the reference map by orthology, which does not show that the pathway is active here.

Reactions
- Succinate + Quinone => Fumarate + Hydroquinone. Quinone + Succinate <=> Hydroquinone + Fumarate (R02164, EC 1.3.5.1). Catalysed by succinate dehydrogenase flavoprotein subunit: sdhA (OI982_07070); succinate dehydrogenase iron-sulfur subunit: OI982_07065; succinate dehydrogenase cytochrome b subunit: sdhC (OI982_07080); succinate dehydrogenase membrane anchor subunit: sdhD (OI982_07075); succinate dehydrogenase flavoprotein subunit: frdA (OI982_10075); succinate dehydrogenase iron-sulfur subunit: OI982_10080; succinate dehydrogenase subunit C: frdC (OI982_10085); succinate dehydrogenase subunit D: frdD (OI982_10090).
- Ubiquinone + NADH + H+ => Ubiquinol + NAD+. Ubiquinone + NADH + H+ + 4 H+ <=> Ubiquinol + NAD+ + 4 H+ (R11945, EC 7.1.1.2). Catalysed by NADH-quinone oxidoreductase subunit A: OI982_20975; NADH-quinone oxidoreductase subunit B: OI982_20980; NADH-quinone oxidoreductase subunit E: nuoE (OI982_20990); NADH-quinone oxidoreductase subunit F: nuoF (OI982_20995); NADH-quinone oxidoreductase subunit G: nuoG (OI982_21000); NADH-quinone oxidoreductase subunit H: nuoH (OI982_21005); NADH-quinone oxidoreductase subunit I: nuoI (OI982_21010); NADH-quinone oxidoreductase subunit J: nuoJ (OI982_21015); NADH-quinone oxidoreductase subunit K: nuoK (OI982_21020); NADH-quinone oxidoreductase subunit L: nuoL (OI982_21025); NADH-quinone oxidoreductase subunit M: nuoM (OI982_21030); NADH-quinone oxidoreductase subunit N: nuoN (OI982_21035); NADH-quinone oxidoreductase subunit C/D: nuoC (OI982_20985).

Other genes on the map
- OI982_00420: NAD(P)/FAD-dependent oxidoreductase [K03885; EC 1.6.5.9]
- cyoE (OI982_16665): heme o synthase [K02257; EC 2.5.1.141]
- OI982_16670: cytochrome o ubiquinol oxidase subunit IV [K02300]
- OI982_16675: cytochrome o ubiquinol oxidase subunit III [K02299]
- cyoB (OI982_16680): cytochrome o ubiquinol oxidase subunit I [K02298; EC 7.1.1.3]
- cyoA (OI982_16685): cytochrome o ubiquinol oxidase subunit II [K02297; EC 7.1.1.3]
- OI982_03455: cytochrome ubiquinol oxidase subunit I [K00425; EC 7.1.1.7]
- cydA (OI982_07040): cytochrome ubiquinol oxidase subunit I [K00425; EC 7.1.1.7]
- cydB (OI982_03460): cytochrome d ubiquinol oxidase subunit II [K00426; EC 7.1.1.7]
- cydB (OI982_07035): cytochrome d ubiquinol oxidase subunit II [K00426; EC 7.1.1.7]
- cydX (OI982_07030): cytochrome bd-I oxidase subunit CydX [K00424; EC 7.1.1.7]
- atpA (OI982_12880): F0F1 ATP synthase subunit alpha [K02111; EC 7.1.2.2, 7.2.2.1]
- atpD (OI982_12870): F0F1 ATP synthase subunit beta [K02112; EC 7.1.2.2, 7.2.2.1]
- atpG (OI982_12875): F0F1 ATP synthase subunit gamma [K02115]
- atpH (OI982_12885): F0F1 ATP synthase subunit delta [K02113]
- OI982_12865: F0F1 ATP synthase subunit epsilon [K02114]
- atpB (OI982_12900): F0F1 ATP synthase subunit A [K02108]
- atpF (OI982_12890): F0F1 ATP synthase subunit B [K02109]
- atpE (OI982_12895): F0F1 ATP synthase subunit C [K02110]
- ppa (OI982_11090): inorganic diphosphatase [K01507; EC 3.6.1.1]
- ppk1 (OI982_01025): polyphosphate kinase 1 [K00937; EC 2.7.4.1]

The pathway described above: Oxidative phosphorylation - Providencia stuartii 2017-45-35
KEGG pathway ptha00190
Class: Metabolism > Energy metabolism

Modules complete in this genome
- Fumarate reductase, prokaryotes (M00150)
- Cytochrome bd ubiquinol oxidase (M00153)
- NADH:quinone oxidoreductase, prokaryotes (M00144)
- Succinate dehydrogenase, prokaryotes (M00149)
- Cytochrome o ubiquinol oxidase (M00417)
- F-type ATPase, prokaryotes and chloroplasts (M00157)
